Sulfur metabolism in Escherichia coli STEC B2F1
Subsystem of AGORA2 Escherichia coli STEC B2F1, a genome-scale metabolic model of Escherichia coli STEC B2F1, version 2.01. It holds 8 reactions and 10 genes.

reaction | equation | compartment | EC | gene rule | PMID
APSRmq: Adenosine phosphosulfate reductase (Menaquinol) | Menaquinol 8 + Phosphoadenosine phosphosulfate → 2 H+ + Menaquinone 8 + adenosine 3,5-bismonophosphate(4-) + Sulfite | cytosol | 1.8.4.8 | 754084.3.2838_12.peg | -
SULRi: sulfite reductase (NADPH2) | 5 H+ + 3 NADPH + Sulfite → 3 H2O + Hydrogen sulfide + 3 NADP+ | cytosol | 1.8.1.2 | 754084.3.2839_14.peg or 754084.3.2840_15.peg | -
THSFST: Thiosulfate Sulfurtransferase | hydrogen cyanide + thiosulfate(2-) ⇌ H+ + Sulfite + thiocyanate | cytosol | 2.8.1.1 | BC34_RS05895 | -
SADT2: Sulfate adenyltransferase | ATP + GTP + H2O + sulfate → 5-adenylyl sulfate(2-) + GDP + phosphate + Diphosphate | cytosol | 2.7.7.4 | BC34_RS09445 and BC34_RS09450 | -
TAUDO: Taurine dioxygenase | 2-Oxoglutarate + O2 + Taurine → Aminoacetaldehyde + CO2 + H+ + Sulfite + Succinate | cytosol | 1.14.11.17 | BC34_RS21635 | -
TFMO2: FMN-dependent monooxygenase taurine | Reduced FMN + O2 + Taurine → Aminoacetaldehyde + FMN + H2O + H+ + Sulfite | cytosol | - | BC34_RS18705 | -
PAAMOR: AMP,sulfite:thioredoxin-disulfide oxidoreductase(adenosine-5-phosphosulfate-forming) | H2O + Phosphoadenosine phosphosulfate + Reduced thioredoxin → AMP + 2 H+ + phosphate + Sulfite + Oxidized thioredoxin | cytosol | 1.8.4.10 | unknown gene and BC34_RS09390 | -
TRDRr: Thioredoxin reductase (EC 1.8.1.9) | H+ + NADPH + Oxidized thioredoxin ⇌ NADP+ + Reduced thioredoxin | cytosol | 1.8.1.9 | BC34_RS18940 | -

Genes: 754084.3.2838_12.peg, BC34_RS09390, BC34_RS09445, BC34_RS09450, 754084.3.2839_14.peg, 754084.3.2840_15.peg, BC34_RS21635, BC34_RS18705, BC34_RS05895, BC34_RS18940